BiGGr 562_28395: Histidine Metabolism
Organism: Escherichia coli (genome 562.28395)
10 reactions and 9 genes.
The model file names no subsystems; reactions are grouped by the subsystem or pathway that their identifiers have in BiGG, VMH, KEGG or MetaCyc, so a group may be only a fragment of its pathway.

1. phosphoribosylpyrophosphate synthetase (PRPPS), EC 2.7.6.1
   ATP(4-) + D-ribofuranose 5-phosphate(2-) <=> adenosine 5'-monophosphate(2-) + hydron + 5-O-phosphonato-alpha-D-ribofuranosyl diphosphate(5-)  (cytosol)
   Genes: FMGBINNB_01202

2. ATP phosphoribosyltransferase (ATPPRT), EC 2.4.2.17
   ATP(4-) + 5-O-phosphonato-alpha-D-ribofuranosyl diphosphate(5-) => diphosphate(3-) + 1-(5-phospho-beta-D-ribosyl)-ATP(6-)  (cytosol)
   Genes: FMGBINNB_02017

3. phosphoribosyl-ATP pyrophosphatase (PRATPP), EC 3.6.1.31
   H2O + 1-(5-phospho-beta-D-ribosyl)-ATP(6-) => hydron + diphosphate(3-) + 1-(5-phosphonato-beta-D-ribosyl)-5'-AMP(4-)  (cytosol)
   Genes: FMGBINNB_02024

4. phosphoribosyl-AMP cyclohydrolase (PRAMPC_1), EC 3.5.4.19
   H2O + 1-(5-phosphonato-beta-D-ribosyl)-5'-AMP(4-) => 1-(5-phospho-beta-D-ribosyl)-5-[(5-phospho-beta-D-ribosylamino)methylideneamino]imidazole-4-carboxamide(4-)  (cytosol)
   Genes: FMGBINNB_02024

5. 1-(5-phosphoribosyl)-5-[(5-phosphoribosylamino)methylideneamino)imidazole-4-carboxamide isomerase (PRMICI), EC 5.3.1.16
   1-(5-phospho-beta-D-ribosyl)-5-[(5-phospho-beta-D-ribosylamino)methylideneamino]imidazole-4-carboxamide(4-) <=> 5-[(5-phospho-1-deoxy-D-ribulos-1-ylimino)methylamino]-1-(5-phospho-beta-D-ribosyl)imidazole-4-carboxamide(4-)  (cytosol)
   Genes: FMGBINNB_02022

6. Imidazole-glycerol-3-phosphate synthase (IG3PS), EC 2.4.2.-, 4.1.3.-, 4.3.2.
   L-glutamine + 5-[(5-phospho-1-deoxy-D-ribulos-1-ylimino)methylamino]-1-(5-phospho-beta-D-ribosyl)imidazole-4-carboxamide(4-) => 5-amino-1-(5-phospho-D-ribosyl)imidazole-4-carboxamide(2-) + D-erythro-1-(imidazol-4-yl)glycerol 3-phosphate(2-) + L-glutamate(1-) + hydron  (cytosol)
   Genes: FMGBINNB_02021 and FMGBINNB_02023

7. imidazoleglycerol-phosphate dehydratase (IGPDH), EC 4.2.1.19
   D-erythro-1-(imidazol-4-yl)glycerol 3-phosphate(2-) => H2O + 3-(imidazol-4-yl)-2-oxopropyl phosphate(2-)  (cytosol)
   Genes: FMGBINNB_02020

8. histidinol-phosphate transaminase (HSTPT), EC 2.6.1.9
   L-glutamate(1-) + 3-(imidazol-4-yl)-2-oxopropyl phosphate(2-) => 2-oxoglutarate(2-) + L-histidinol phosphate(1-)  (cytosol)
   Genes: FMGBINNB_02019

9. histidinol-phosphatase (HISTP_1)
   H2O + L-histidinol phosphate(1-) => L-histidinol(1+) + phosphate  (cytosol)
   Genes: FMGBINNB_02020

10. histidinol dehydrogenase (HISTD), EC 1.1.1.23
   H2O + L-histidinol(1+) + 2 NAD(1-) => 3 hydron + L-histidine zwitterion + 2 NADH(2-)  (cytosol)
   Genes: FMGBINNB_02018